401472.3 (emmamglass/ProbioticsAndWomensHealth): genome-scale metabolic model of Corynebacterium ureicelerivorans
File 401472.3.sbml in the GitHub repository emmamglass/ProbioticsAndWomensHealth.

The model has 972 reactions, 1072 metabolites and 699 genes. Metabolites by compartment: cytosol 1023, extracellular 49.
The model file names no subsystems; reactions are grouped by the subsystem or pathway that their identifiers have in BiGG, VMH, KEGG or MetaCyc, so a group may be only a fragment of its pathway.

Subsystems (reactions, genes):
- Reactions with no subsystem: 86, 84
- Purine metabolism: 72, 87
- Pyrimidine metabolism: 60, 51
- Exchange and demand reactions: 50, 0
- Transport: 44, 0
- Glycolysis / Gluconeogenesis: 26, 39
- Cysteine and methionine metabolism: 23, 20
- Porphyrin and chlorophyll metabolism: 23, 36
- Glycine, serine and threonine metabolism: 23, 28
- Arginine and proline metabolism: 22, 19
- Ubiquinone and other terpenoid-quinone biosynthesis: 21, 16
- Phenylalanine, tyrosine and tryptophan biosynthesis: 18, 23
- Valine, leucine and isoleucine biosynthesis: 17, 9
- Fatty acid biosynthesis: 17, 13
- Alanine, aspartate and glutamate metabolism: 16, 22
- One carbon pool by folate: 15, 15
- Fatty acid elongation: 14, 4
- Pentose phosphate pathway: 13, 15
- Nicotinate and nicotinamide metabolism: 13, 20
- Folate biosynthesis: 12, 16
- Citrate cycle (TCA cycle): 12, 14
- Starch and sucrose metabolism: 12, 14
- Terpenoid backbone biosynthesis: 12, 11
- Fructose and mannose metabolism: 11, 12
- Riboflavin metabolism: 11, 10
- Lysine biosynthesis: 11, 22
- Pyruvate metabolism: 10, 16
- Pantothenate and CoA biosynthesis: 10, 8
- Glycerophospholipid metabolism: 10, 13
- Phenylalanine metabolism: 9, 17
- Valine, leucine and isoleucine degradation: 9, 10
- Amino sugar and nucleotide sugar metabolism: 9, 7
- Glycerolipid metabolism: 9, 13
- Tryptophan metabolism: 9, 8
- Thiamine metabolism: 8, 9
- Glutathione metabolism: 8, 8
- Galactose metabolism: 8, 9
- Limonene and pinene degradation: 8, 6
- Histidine metabolism: 8, 8
- Drug metabolism - other enzymes: 7, 7
- Methane metabolism: 7, 7
- Vitamin B6 metabolism: 7, 4
- Steroid biosynthesis: 7, 1
- Selenocompound metabolism: 6, 19
- Glyoxylate and dicarboxylate metabolism: 6, 18
- Sulfur metabolism: 6, 8
- Nitrogen metabolism: 6, 9
- Fatty Acid Degradation: 6, 10
- Peptidoglycan biosynthesis: 6, 11
- Biotin metabolism: 6, 6
- Glucosinolate biosynthesis: 6, 1
- Streptomycin biosynthesis: 5, 10
- Aminobenzoate degradation: 5, 6
- Chloroalkane and chloroalkene degradation: 5, 8
- Tyrosine metabolism: 5, 7
- Benzoate degradation: 5, 6
- Fluorobenzoate degradation: 5, 1
- Pentose and glucuronate interconversions: 4, 4
- Propanoate metabolism: 4, 5
- D-Glutamine and D-glutamate metabolism: 4, 6
- Xylene degradation: 4, 1
- Carotenoid biosynthesis: 4, 2
- beta-Alanine metabolism: 3, 5
- Inositol phosphate metabolism: 3, 4
- Lipopolysaccharide biosynthesis: 3, 3
- Drug metabolism - cytochrome P450: 3, 4
- Lysine degradation: 3, 4
- Taurine and hypotaurine metabolism: 3, 3
- Cyanoamino acid metabolism: 3, 3
- phytyl diphosphate biosynthesis: 3, 1
- Nitrotoluene degradation: 3, 1
- Butanoate metabolism: 3, 2
- Carbon fixation in photosynthetic organisms: 2, 3
- Naphthalene degradation: 2, 4
- molybdenum cofactor biosynthesis: 2, 5
- Phosphonate and phosphinate metabolism: 2, 2
- Aminoacyl-tRNA biosynthesis: 2, 3
- D-Alanine metabolism: 2, 3
- pyruvate fermentation to acetate and lactate I: 1, 7
- superpathway of cytosolic glycolysis (plants), pyruvate dehydrogenase and TCA cycle: 1, 8
- Butirosin and neomycin biosynthesis: 1, 1
- methanol oxidation to carbon dioxide: 1, 2
- Caprolactam degradation: 1, 1
- Biosynthesis of ansamycins: 1, 2
- Geraniol degradation: 1, 1
- unsaturated, even numbered fatty acid beta-oxidation: 1, 2
- fatty acid beta-oxidation II (peroxisome): 1, 1
- Ether lipid metabolism: 1, 1
- Styrene degradation: 1, 2
- cyanate degradation: 1, 3
- N-Glycan biosynthesis: 1, 4
- Rapoport-Luebering glycolytic shunt: 1, 1
- Metabolism of xenobiotics by cytochrome P450: 1, 4
- Retinol metabolism: 1, 4
- Synthesis and degradation of ketone bodies: 1, 2
- Carbon fixation pathways in prokaryotes: 1, 2
- Chlorocyclohexane and chlorobenzene degradation: 1, 1
- superpathway of seleno-compound metabolism: 1, 2
- Phenylpropanoid biosynthesis: 1, 2
- Lipoic acid metabolism: 1, 1
- Sphingolipid metabolism: 1, 1
- Steroid hormone biosynthesis: 1, 1
- Bisphenol degradation: 1, 1
- Biosynthesis of unsaturated fatty acids: 1, 1
- enterobacterial common antigen biosynthesis: 1, 1
- Ascorbate and aldarate metabolism: 1, 1
- glycerol degradation V: 1, 1
- nitrite-dependent anaerobic methane oxidation: 1, 0
- iron reduction and absorption: 1, 0
- L-methionine biosynthesis IV (archaea): 1, 0
- L-proline biosynthesis II (from arginine): 1, 0
- nitrogen fixation I (ferredoxin): 1, 0
- L-lysine biosynthesis I: 1, 0

Biomass reaction Biomass Reaction: 0.4 Protein biosynthesis + 0.15 RNA transcription + 0.05 DNA replication + 0.05 Lipid + 0.2 Cofactor Pool + 20 H2O + 20 ATP => Biomass + 20 ADP + 20 Phosphate